One subsystem of 1163742.3 (emmamglass/PATHGENN), a genome-scale metabolic model of Helicobacter pylori PeCan18: 3 reactions and 1 gene.
The model file names no subsystems; reactions are grouped by the subsystem or pathway that their identifiers have in BiGG, VMH, KEGG or MetaCyc, so a group may be only a fragment of its pathway.

- O2 + Limonene + NADPH + H+ -> (-)-trans-Carveol + H2O + NADP in the cytosol. (-)-Limonene,NADPH:oxygen oxidoreductase (6-hydroxylating) (EC 1.14.13.48), encoded by ag:AAC25032.
- NADP + (-)-trans-Carveol <-> Carvol + NADPH + H+ in the cytosol. Carveol Dehydrogenase (EC 1.1.1.243), encoded by ag:AAC25032.
- NADPH + O2 + H+ + Limonene -> Perillyl alcohol + H2O + NADP in the cytosol. (-)-Limonene,NADPH:oxygen oxidoreductase (7-hydroxylating) (EC 1.14.13.49), encoded by ag:AAC25032.

Subsystem: Monoterpenoid biosynthesis